One subsystem of EMBL GEMs Staphylococcus pettenkoferi FDAARGOS 288, a genome-scale metabolic model of Staphylococcus pettenkoferi FDAARGOS 288: 17 reactions and 11 genes.
The model file names no subsystems; reactions are grouped by the subsystem or pathway that their identifiers have in BiGG, VMH, KEGG or MetaCyc, so a group may be only a fragment of its pathway.

reaction | equation | compartment | EC | gene rule | PMID
Homoserine O trans acetylase | Acetyl-CoA + L-Homoserine ⇌ Coenzyme A + O Acetyl L homoserine | cytosol | 2.3.1.31 | WP_002472776.1 | -
O acetylhomoserine  thiol  lyase | Hydrogen sulfide + O Acetyl L homoserine → Acetate + H+ + L-Homocysteine | cytosol | 2.5.1.49 | - | -
Adenosylhomocysteinase | S-Adenosyl-L-homocysteine + H2O ⇌ Adenosine + L-Homocysteine | cytosol | 3.3.1.1 | - | -
Homocysteine S-methyltransferase | S-Adenosyl-L-methionine + L-Homocysteine → S-Adenosyl-L-homocysteine + H+ + L-Methionine | cytosol | 2.1.1.10 | WP_088606536.1 | -
S-adenosylhomocysteine nucleosidase | S-Adenosyl-L-homocysteine + H2O → Adenine + S-Ribosyl-L-homocysteine | cytosol | 3.2.2.9 | WP_002471057.1 | -
S-ribosylhomocysteine cleavage enzyme | S-Ribosyl-L-homocysteine → 4,5-dihydroxy-2,3-pentanedione + L-Homocysteine | cytosol | 4.4.1.21 | I6I28_RS02800 [WP_002471650_1] | -
4,5-dihydroxy-2,3-pentanedione cyclization (spontaneous) | 4,5-dihydroxy-2,3-pentanedione → (2R,4S)-2-methyl-2,4-dihydroxydihydrofuran-3-one | cytosol | - | none (spontaneous) | -
(2R,4S)-2-methyl-2,3,3,4-tetrahydroxytetrahydrofuran synthesis (spontaneous) | H2O + (2R,4S)-2-methyl-2,4-dihydroxydihydrofuran-3-one → (2R,4S)-2-methyl-2,3,3,4-tetrahydroxytetrahydrofuran | cytosol | - | none (spontaneous) | -
Methionine synthase | 5-Methyltetrahydrofolate + L-Homocysteine → H+ + L-Methionine + 5,6,7,8-Tetrahydrofolate | cytosol | 2.1.1.13 | WP_040806909.1 and WP_088606536.1 | -
Methionine adenosyltransferase | ATP + H2O + L-Methionine → S-Adenosyl-L-methionine + Phosphate + Diphosphate | cytosol | 2.5.1.6 | WP_002471550.1 | -
Methionine oxidation (spontaneous) | Hydrogen peroxide + L-Methionine → H2O + L-Methionine Sulfoxide | cytosol | - | none (spontaneous) | -
L-methionine-S-oxide reductase | L-Methionine Sulfoxide + Reduced thioredoxin → H2O + L-Methionine + Oxidized thioredoxin | cytosol | 1.8.4.14 | WP_002470996.1 or WP_002472669.1 or (WP_002472669.1 and trxA [WP_002472830_1]) | -
Methionine oxidation 2 (spontaneous) | Hydrogen peroxide + L-Methionine → H2O + L-methionine-R-sulfoxide | cytosol | - | none (spontaneous) | -
L-methionine-R-sulfoxide reductase | L-methionine-R-sulfoxide + Reduced thioredoxin → H2O + L-Methionine + Oxidized thioredoxin | cytosol | 1.8.4.14 | WP_002470996.1 | -
Homoserine O-succinyltransferase | L-Homoserine + Succinyl-CoA → Coenzyme A + O-Succinyl-L-homoserine | cytosol | 2.3.1.46 | - | -
O-succinylhomoserine lyase (L-cysteine) | L-Cysteine + O-Succinyl-L-homoserine → L-Cystathionine + H+ + Succinate | cytosol | 2.5.1.48 | WP_002472760.1 | -
Cystathionine b-lyase | L-Cystathionine + H2O → L-Homocysteine + Ammonium + Pyruvate | cytosol | 4.4.1.8 | WP_002472772.1 | -

Genes: WP_002471057.1, WP_002472772.1, WP_088606536.1, WP_002472776.1, WP_002471550.1, WP_040806909.1, WP_002470996.1, WP_002472669.1, trxA, I6I28_RS02800, WP_002472760.1

Subsystem: Methionine Metabolism